Path2Models BMID000000140374: Pyruvate metabolism
Organism: Pantoea ananatis (strain LMG 20103)
44 reactions and 62 genes.
The model assigns no subsystems; reactions are grouped by the KEGG pathway of their KEGG reaction, so a group may be only a fragment of its pathway. Arrows are two-way because the pipeline did not curate directions.

1. acetyl-CoA:phosphate acetyltransferase, EC 2.3.1.8
   CoA + acetyl phosphate(2-) <=> acetyl-CoA(4-) + phosphate  (intracellular)
   Genes: PANA_2645 or MetaCyc_GJNK_2714_MONOMER

2. acetyl-CoA:enzyme N6-(dihydrolipoyl)lysine S-acetyltransferase, EC 2.3.1.12
   dihydrolipoylprotein + acetyl-CoA(4-) <=> CoA + [Dihydrolipoyllysine-residue acetyltransferase] S-acetyldihydrolipoyllysine  (intracellular)
   Genes: PANA_0744 or PANA_0743 or PANA_0745

3. R03270, EC 1.2.4.1
   H(+) + [Dihydrolipoyllysine-residue acetyltransferase] S-acetyldihydrolipoyllysine + Thiamine diphosphate <=> 2-Hydroxyethyl-ThPP + Enzyme N6-(lipoyl)lysine  (intracellular)
   Genes: PANA_0743 or PANA_0744 or PANA_0745

4. pyruvate:thiamin diphosphate acetaldehydetransferase (decarboxylating), EC 1.2.4.1, 2.2.1.6, 4.1.1.1
   H(+) + H(+) + pyruvate + Thiamine diphosphate <=> CO(2) + 2-Hydroxyethyl-ThPP  (intracellular)
   Genes: PANA_0743 or PANA_0707 or PANA_0708 or PANA_3828 or PANA_3829 or PANA_3969 or PANA_0744 or PANA_0745

5. ATP:oxaloacetate carboxy-lyase (transphosphorylating;phosphoenolpyruvate-forming), EC 4.1.1.49
   CO(2) + ADP + phosphoenolpyruvate <=> ATP + oxaloacetate  (intracellular)
   Genes: PANA_3680 or PANA_3845

6. (S)-malate:NAD+ oxidoreductase, EC 1.1.1.299, 1.1.1.37, 1.1.1.38
   H(+) + NADH(2-) + oxaloacetate <=> NAD(+) + (S)-malate  (intracellular)
   Genes: PANA_3548 or MetaCyc_GJNK_383_MONOMER

7. (S)-malate hydro-lyase (fumarate-forming), EC 4.2.1.2
   H2O + fumarate(2-) <=> (S)-malate  (intracellular)
   Genes: PANA_1833 or PANA_4119 or MetaCyc_GJNK_1890_MONOMER

8. (S)-malate:NAD+ oxidoreductase (decarboxylating), EC 1.1.1.38, 1.1.1.39, 1.1.1.40, 4.1.1.3
   NAD(+) + (S)-malate <=> NADH(2-) + CO(2) + pyruvate  (intracellular)
   Genes: PANA_2537 or PANA_2778

9. phosphate:oxaloacetate carboxy-lyase (adding phosphate;phosphoenolpyruvate-forming), EC 4.1.1.31
   H(+) + oxaloacetate + phosphate <=> CO(2) + H2O + phosphoenolpyruvate  (intracellular)
   Genes: PANA_3845 or PANA_3680

10. (S)-Malate:NADP+ oxidoreductase(oxaloacetate-decarboxylating), EC 1.1.1.38, 1.1.1.39, 1.1.1.40, 4.1.1.3
   CO(2) + pyruvate + NADPH <=> NADP(+) + (S)-malate  (intracellular)
   Genes: PANA_2778

11. (S)-Malate:(acceptor) oxidoreductase, EC 1.1.5.4, 1.1.99.16
   H(+) + FAD + (S)-malate <=> H(+) + FADH2 + oxaloacetate  (intracellular)
   Genes: PANA_3807 or PANA_4112

12. (S)-Lactate:oxaloacetate oxidoreductase, EC 1.1.99.7
   pyruvate + (S)-malate <=> (S)-lactate + oxaloacetate  (intracellular)
   Genes: PANA_0925

13. (S)-lactaldehyde:NAD+ oxidoreductase, EC 1.2.1.-, 1.2.1.21, 1.2.1.22
   H2O + (S)-lactaldehyde + NAD(+) <=> 2 H(+) + NADH(2-) + (S)-lactate  (intracellular)
   Genes: PANA_2443

14. (S)-Lactate:ferricytochrome-c 2-oxidoreductase, EC 1.1.2.3
   2 H(+) + pyruvate + 2 ferrocytochrome c <=> (S)-lactate + 2 ferricytochrome c  (intracellular)
   Genes: PANA_0925

15. (S)-Lactate:NAD+ oxidoreductase, EC 1.1.1.27
   H(+) + NADH(2-) + pyruvate <=> (S)-lactate + NAD(+)  (intracellular)
   Genes: PANA_0925

16. Acetaldehyde:NAD+ oxidoreductase, EC 1.17.1.4, 1.2.1.18, 1.2.1.19, 1.2.1.21, 1.2.1.22, 1.2.1.24, 1.2.1.28, 1.2.1.3, 1.2.1.31, 1.2.1.32, 1.2.1.36, 1.2.1.39, 1.2.1.41, 1.2.1.46, 1.2.1.47, 1.2.1.48, 1.2.1.5, 1.2.1.69, 1.2.1.8, 1.5.1.12
   H2O + acetaldehyde + NAD(+) <=> 2 H(+) + NADH(2-) + acetate  (intracellular)
   Genes: PANA_0984 or PANA_1562

17. ATP:acetate phosphotransferase, EC 2.7.2.1, 2.7.2.15
   acetyl phosphate(2-) + ADP <=> acetate + ATP  (intracellular)
   Genes: PANA_2644 or MetaCyc_GJNK_2713_MONOMER

18. pyruvate:ubiquinone oxidoreductase, EC 1.2.5.1
   H2O + pyruvate + Ubiquinone <=> CO(2) + acetate + Ubiquinol  (intracellular)
   Genes: PANA_1329

19. ATP:acetate adenylyltransferase, EC 6.2.1.1
   H(+) + acetate + ATP <=> diphosphate(3-) + acetyl AMP  (intracellular)
   Genes: PANA_0292

20. acetyl adenylate:CoA acetyltransferase, EC 6.2.1.1
   H(+) + AMP + acetyl-CoA(4-) <=> CoA + acetyl AMP  (intracellular)
   Genes: PANA_0292

21. diphosphate:acetate phosphotransferase, EC 2.7.2.12
   acetyl phosphate(2-) + phosphate <=> diphosphate(3-) + acetate  (intracellular)
   Genes: PANA_2644

22. Acetaldehyde:NADP+ oxidoreductase, EC 1.2.1.3, 1.2.1.4, 1.2.1.5
   H2O + NADP(+) + acetaldehyde <=> 2 H(+) + acetate + NADPH  (intracellular)
   Genes: PANA_0984 or PANA_1562

23. Acetyl phosphate phosphohydrolase, EC 3.6.1.7
   H2O + acetyl phosphate(2-) <=> H(+) + acetate + phosphate  (intracellular)
   Genes: PANA_1404

24. Acetate:CoA ligase (ADP-forming), EC 6.2.1.13
   CoA + acetate + ATP <=> acetyl-CoA(4-) + ADP + phosphate  (intracellular)
   Genes: PANA_0292

25. acetyl-CoA:3-methyl-2-oxobutanoate C-acetyltransferase (thioester-hydrolysing, carboxymethyl-forming), EC 2.3.3.13, 4.1.3.12
   H2O + acetyl-CoA(4-) + 3-methyl-2-oxobutanoate <=> H(+) + CoA + (2S)-2-isopropylmalate(2-)  (intracellular)
   Genes: PANA_0706 or PANA_1852 or MetaCyc_GJNK_734_MONOMER

26. acetyl-CoA:2-oxoglutarate C-acetyltransferase (thioester-hydrolysing, carboxymethyl forming), EC 2.3.3.14, 4.1.3.21
   H2O + 2-oxoglutarate + acetyl-CoA(4-) <=> H(+) + (2R)-homocitrate + CoA  (intracellular)
   Genes: PANA_3289

27. acetaldehyde:NAD+ oxidoreductase (CoA-acetylating), EC 1.2.1.10
   H(+) + NADH(2-) + acetyl-CoA(4-) <=> CoA + acetaldehyde + NAD(+)  (intracellular)
   Genes: PANA_2089 or MetaCyc_GJNK_2147_MONOMER

28. enzyme N6-(dihydrolipoyl)lysine:NAD+ oxidoreductase, EC 1.8.1.4
   H(+) + NADH(2-) + Enzyme N6-(lipoyl)lysine <=> dihydrolipoylprotein + NAD(+)  (intracellular)
   Genes: PANA_0745 or PANA_1175 or PANA_1176 or PANA_0743 or PANA_0744

29. pyruvaldehyde:NAD+ oxidoreductase, EC 1.2.1.22, 1.2.1.23, 1.2.1.8
   H2O + methylglyoxal + NAD(+) <=> 2 H(+) + NADH(2-) + pyruvate  (intracellular)
   Genes: PANA_2443

30. (R)-Lactate:NAD+ oxidoreductase, EC 1.1.1.28
   H(+) + NADH(2-) + pyruvate <=> (R)-lactate + NAD(+)  (intracellular)
   Genes: PANA_1245 or PANA_2011 or MetaCyc_GJNK_2068_MONOMER

31. (R)-S-Lactoylglutathione hydrolase, EC 3.1.2.6
   H(+) + (R)-lactate + glutathione <=> (R)-S-lactoylglutathionate(1-) + H2O  (intracellular)
   Genes: PANA_0827

32. (R)-S-Lactoylglutathione methylglyoxal-lyase (isomerizing), EC 4.4.1.5
   methylglyoxal + glutathione <=> (R)-S-lactoylglutathionate(1-)  (intracellular)
   Genes: PANA_1734

33. (R)-Lactaldehyde:NAD+ oxidoreductase, EC 1.1.1.21, 1.1.1.78, 1.1.1.79
   H(+) + NADH(2-) + methylglyoxal <=> NAD(+) + (R)-lactaldehyde  (intracellular)
   Genes: PANA_1555 or PANA_2406

34. ATP:pyruvate 2-O-phosphotransferase, EC 2.7.1.40
   pyruvate + ATP <=> H(+) + ADP + phosphoenolpyruvate  (intracellular)
   Genes: PANA_1722 or PANA_2193 or PANA_2862 or PANA_1710 or MetaCyc_GJNK_2255_MONOMER

35. ATP:pyruvate,water phosphotransferase, EC 2.7.9.2
   H2O + pyruvate + ATP <=> 2 H(+) + AMP + phosphoenolpyruvate + phosphate  (intracellular)
   Genes: PANA_1710 or PANA_1722 or PANA_2193

36. NTP:pyruvate O2-phosphotransferase, EC 2.7.1.40
   pyruvate + ribonucleoside triphosphate <=> ribonucleoside diphosphate + phosphoenolpyruvate  (intracellular)
   Genes: PANA_1722 or PANA_2193 or PANA_1710

37. GTP:oxaloacetate carboxy-lyase (adding GTP;phosphoenolpyruvate-forming), EC 4.1.1.32
   H(+) + oxaloacetate + GTP <=> CO(2) + GDP(2-) + phosphoenolpyruvate  (intracellular)
   Genes: PANA_3680 or PANA_3845

38. pyruvate:ferredoxin 2-oxidoreductase (CoA-acetylating), EC 1.2.7.-, 1.2.7.1
   H(+) + CO(2) + reduced ferredoxin + acetyl-CoA(4-) <=> CoA + oxidized ferredoxin + pyruvate  (intracellular)
   Genes: PANA_0743 or PANA_0744 or PANA_0745 or PANA_1347

39. Acetyl-CoA:formate C-acetyltransferase, EC 1.97.1.4, 2.3.1.54
   CoA + pyruvate <=> acetyl-CoA(4-) + formate  (intracellular)
   Genes: PANA_1347 or PANA_0743 or PANA_0744 or PANA_0745 or MetaCyc_GJNK_1395_MONOMER

40. acetyl-CoA:glyoxylate C-acetyltransferase (thioester-hydrolysing, carboxymethyl-forming), EC 2.3.3.9, 4.1.3.2
   H2O + acetyl-CoA(4-) + glyoxylate <=> H(+) + CoA + (S)-malate  (intracellular)
   Genes: PANA_0233

41. (S)-malate:NADP+ oxidoreductase, EC 1.1.1.299, 1.1.1.82
   H(+) + oxaloacetate + NADPH <=> NADP(+) + (S)-malate  (intracellular)
   Genes: PANA_3548

42. Acetyl-CoA:carbon-dioxide ligase (ADP-forming), EC 6.4.1.2
   H(+) + malonyl-CoA(5-) + ADP + phosphate <=> acetyl-CoA(4-) + ATP + bicarbonate  (intracellular)
   Genes: PANA_0809 or PANA_2668 or PANA_3571 or PANA_3572

43. ITP:oxaloacetate carboxy-lyase (adding ITP; phosphoenolpyruvate-forming), EC 4.1.1.32, 4.1.1.49
   H(+) + CO(2) + phosphoenolpyruvate + IDP <=> ITP(3-) + oxaloacetate  (intracellular)
   Genes: PANA_3680 or PANA_3845

44. Succinate:ubiquinone oxidoreductase, EC 1.3.5.1
   succinate(2-) + Ubiquinone <=> Ubiquinol + fumarate(2-)  (intracellular)
   Genes: PANA_1171 or PANA_1172 or PANA_1173 or PANA_1174 or PANA_4117

Genes: PANA_0984, PANA_1562, PANA_0743, PANA_0707, PANA_0708, PANA_3828, PANA_3829, PANA_3969, PANA_0744, PANA_0745, PANA_1722, PANA_2193, PANA_2862, PANA_1710, MetaCyc_GJNK_2255_MONOMER, PANA_1175, PANA_1176, PANA_3680, PANA_3845, PANA_1833, PANA_4119, MetaCyc_GJNK_1890_MONOMER, PANA_3548, MetaCyc_GJNK_383_MONOMER, PANA_0706, PANA_1852, MetaCyc_GJNK_734_MONOMER, PANA_3289, PANA_2089, MetaCyc_GJNK_2147_MONOMER, PANA_2645, MetaCyc_GJNK_2714_MONOMER, PANA_2644, MetaCyc_GJNK_2713_MONOMER, PANA_2443, PANA_1734, PANA_1245, PANA_2011, MetaCyc_GJNK_2068_MONOMER, PANA_0827, PANA_2537, PANA_2778, PANA_1347, MetaCyc_GJNK_1395_MONOMER, PANA_3807, PANA_4112, PANA_0233, PANA_0925, PANA_1329, PANA_0292, PANA_0809, PANA_2668, PANA_3571, PANA_3572, PANA_1555, PANA_2406, PANA_1404, PANA_1171, PANA_1172, PANA_1173, PANA_1174, PANA_4117